Pentose phosphate pathway in Campylobacter lari (strain RM2100 / D67 / ATCC BAA-1060)
Subsystem of Path2Models BMID000000141188, a genome-scale metabolic model of Campylobacter lari (strain RM2100 / D67 / ATCC BAA-1060). It holds 13 reactions and 17 genes.
The model assigns no subsystems; reactions are grouped by the KEGG pathway of their KEGG reaction, so a group may be only a fragment of its pathway. Arrows are two-way because the pipeline did not curate directions.

1. D-fructose-1,6-bisphosphate D-glyceraldehyde-3-phosphate-lyase (glycerone-phosphate-forming), EC 4.1.2.13
   D-fructofuranose 1,6-bisphosphate(4-) <=> D-glyceraldehyde 3-phosphate + glycerone phosphate  (intracellular)
   Genes: Cla_0913 or MetaCyc_GH7X_912_MONOMER

2. Sedoheptulose-7-phosphate:D-glyceraldehyde-3-phosphate glycolaldehyde transferase, EC 2.2.1.1
   sedoheptulose 7-phosphate(2-) + D-glyceraldehyde 3-phosphate <=> D-xylulose 5-phosphate(2-) + D-ribose 5-phosphate  (intracellular)
   Genes: Cla_0116 or MetaCyc_GH7X_116_MONOMER

3. ATP:D-ribose-5-phosphate diphosphotransferase, EC 2.7.6.1
   H(+) + AMP + 5-phosphoribosyl diphosphate <=> ATP + D-ribose 5-phosphate  (intracellular)
   Genes: Cla_1270 or MetaCyc_GH7X_1268_MONOMER

4. D-ribose-5-phosphate aldose-ketose-isomerase, EC 5.3.1.20, 5.3.1.6
   D-ribulose 5-phosphate(2-) <=> D-ribose 5-phosphate  (intracellular)
   Genes: Cla_0682 or MetaCyc_GH7X_681_MONOMER

5. D-Ribose 1,5-phosphomutase, EC 5.4.2.2, 5.4.2.7
   alpha-D-ribose 1-phosphate(2-) <=> D-ribose 5-phosphate  (intracellular)
   Genes: Cla_0256

6. D-Ribulose-5-phosphate 3-epimerase, EC 5.1.3.1
   D-xylulose 5-phosphate(2-) <=> D-ribulose 5-phosphate(2-)  (intracellular)
   Genes: Cla_1028 or MetaCyc_GH7X_1026_MONOMER

7. D-Fructose 6-phosphate:D-glyceraldehyde-3-phosphate glycolaldehyde transferase, EC 2.2.1.1
   D-xylulose 5-phosphate(2-) + D-erythrose 4-phosphate(2-) <=> D-glyceraldehyde 3-phosphate + beta-D-fructofuranose 6-phosphate(2-)  (intracellular)
   Genes: Cla_0116 or MetaCyc_GH7X_116_MONOMER

8. sedoheptulose-7-phosphate:D-glyceraldehyde-3-phosphate glyceronetransferase, EC 2.2.1.2
   D-erythrose 4-phosphate(2-) + beta-D-fructofuranose 6-phosphate(2-) <=> sedoheptulose 7-phosphate(2-) + D-glyceraldehyde 3-phosphate  (intracellular)
   Genes: Cla_1366 or MetaCyc_GH7X_1364_MONOMER

9. D-Fructose-1,6-bisphosphate 1-phosphohydrolase, EC 3.1.3.11
   H2O + D-fructofuranose 1,6-bisphosphate(4-) <=> beta-D-fructofuranose 6-phosphate(2-) + phosphate  (intracellular)
   Genes: Cla_0722 or MetaCyc_GH7X_721_MONOMER

10. alpha-D-Glucose 6-phosphate ketol-isomerase, EC 5.3.1.9
   beta-D-fructofuranose 6-phosphate(2-) <=> alpha-D-glucose 6-phosphate(2-)  (intracellular)
   Genes: Cla_0249 or MetaCyc_GH7X_249_MONOMER

11. alpha-D-Glucose 6-phosphate ketol-isomerase, EC 5.1.3.15, 5.3.1.9
   alpha-D-glucose 6-phosphate(2-) <=> beta-D-glucose 6-phosphate(2-)  (intracellular)
   Genes: Cla_0249

12. ATP:D-fructose-6-phosphate 1-phosphotransferase, EC 2.7.1.11
   H(+) + D-fructofuranose 1,6-bisphosphate(4-) + ADP <=> ATP + beta-D-fructofuranose 6-phosphate(2-)  (intracellular)
   Genes: Cla_0722

13. ADP:D-fructose-6-phosphate 1-phosphotransferase, EC 2.7.1.146
   H(+) + AMP + D-fructofuranose 1,6-bisphosphate(4-) <=> ADP + beta-D-fructofuranose 6-phosphate(2-)  (intracellular)
   Genes: Cla_0722

Genes: Cla_0913, MetaCyc_GH7X_912_MONOMER, Cla_0722, MetaCyc_GH7X_721_MONOMER, Cla_0249, MetaCyc_GH7X_249_MONOMER, Cla_1270, MetaCyc_GH7X_1268_MONOMER, Cla_0116, MetaCyc_GH7X_116_MONOMER, Cla_0682, MetaCyc_GH7X_681_MONOMER, Cla_1028, MetaCyc_GH7X_1026_MONOMER, Cla_1366, MetaCyc_GH7X_1364_MONOMER, Cla_0256